One subsystem of Model Exported from COBRA Toolbox (duartetorreserick/Genome-scale_metabolic_reconstruction), a genome-scale metabolic model of an organism or community that the file does not name: 10 reactions and 10 genes.
The model file names no subsystems; reactions are grouped by the subsystem or pathway that their identifiers have in BiGG, VMH, KEGG or MetaCyc, so a group may be only a fragment of its pathway.

reaction | equation | compartment | EC | gene rule | PMID
L-Histidinol-phosphate phosphohydrolase | H2O + L-histidinol phosphate => phosphate + histidinol | cytosol | 3.1.3.15 | G_PHVUL.009G005100 [PHVUL.009G005100] | -
L-Histidinol:NAD+ oxidoreductase | NAD+ + histidinol <=> H+ + NADH + histidinal | cytosol | - | G_PHVUL.006G126900 [PHVUL.006G126900] or G_PHVUL.002G198300 [PHVUL.002G198300] | -
L-Histidinal:NAD+ oxidoreductase | H2O + NAD+ + histidinal => 2 H+ + NADH + L-histidine | cytosol | - | G_PHVUL.006G126900 [PHVUL.006G126900] or G_PHVUL.002G198300 [PHVUL.002G198300] | -
1-(5-Phospho-D-ribosyl)-ATP:pyrophosphate phosphoribosyl-transferase | H+ + ATP + 5-phospho-alpha-D-ribose 1-diphosphate => diphosphate + 1-(5-phospho-beta-D-ribosyl)-ATP | cytosol | 2.4.2.17 | G_PHVUL.006G218100 [PHVUL.006G218100] | -
Phosphoribosyl-ATP pyrophosphohydrolase | H2O + 1-(5-phospho-beta-D-ribosyl)-ATP => 2 H+ + diphosphate + 1-(5-phospho-beta-D-ribosyl)-AMP | cytosol | 3.6.1.31 | G_PHVUL.001G082700 [PHVUL.001G082700] | -
1-(5-phospho-D-ribosyl)-AMP 1,6-hydrolase | H2O + 1-(5-phospho-beta-D-ribosyl)-AMP => 1-(5-phospho-beta-D-ribosyl)-5-[(5-phosphoribosylamino)methylideneamino]imidazole-4-carboxamide | cytosol | 3.5.4.19 | G_PHVUL.001G082700 [PHVUL.001G082700] | -
N-(5'-Phospho-D-ribosylformimino)-5-amino-1- | 1-(5-phospho-beta-D-ribosyl)-5-[(5-phosphoribosylamino)methylideneamino]imidazole-4-carboxamide => phosphoribulosylformimino-AICAR-phosphate | cytosol | 5.3.1.16 | G_PHVUL.009G260700 [PHVUL.009G260700] | -
Imidazole-glycerol-3-phosphate synthase | phosphoribulosylformimino-AICAR-phosphate + L-glutamine => H+ + L-glutamate + 5-amino-1-(5-phospho-D-ribosyl)imidazole-4-carboxamide + D-erythro-imidazole-glycerol-phosphate | cytosol | 4.3.2.10 | G_PHVUL.006G046400 [PHVUL.006G046400] | -
D-erythro-1-(Imidazol-4-yl)glycerol 3-phosphate hydro-lyase | D-erythro-imidazole-glycerol-phosphate => H2O + imidazole acetol-phosphate | cytosol | 4.2.1.19 | G_PHVUL.007G275100 [PHVUL.007G275100] or G_PHVUL.007G057200 [PHVUL.007G057200] | -
5-Amino-2-oxopentanoate:2-oxoglutarate aminotransferase | 2-oxoglutarate + L-histidinol phosphate <=> L-glutamate + imidazole acetol-phosphate | cytosol | 2.6.1.9 | G_PHVUL.004G083900 [PHVUL.004G083900] | -

Genes: G_PHVUL.009G005100, G_PHVUL.006G126900, G_PHVUL.002G198300, G_PHVUL.006G218100, G_PHVUL.009G260700, G_PHVUL.006G046400, G_PHVUL.001G082700, G_PHVUL.004G083900, G_PHVUL.007G275100, G_PHVUL.007G057200

Subsystem: L-histidine biosynthesis